Pathway: Biosynthesis of nucleotide sugars - Francisella sp. LA112445
KEGG pathway frl01250
Organism: Francisella sp. LA112445 (Prokaryotes > Bacteria > other Gammaproteobacteria > Francisella)
The steps and any description are KEGG's general ones. This genome's genes are matched to them by orthology.
Class: Pathway map

## UDP-MurNAc biosynthesis, Fru-6P => UDP-MurNAc (module M00995, complete in this genome)
Step 1: D-Fructose 6-phosphate => D-Glucosamine 6-phosphate. L-Glutamine + D-Fructose 6-phosphate <=> L-Glutamate + D-Glucosamine 6-phosphate (R00768, EC 2.6.1.16). Catalysed by glutamine---fructose-6-phosphate transaminase (isomerizing): FIP56_06585, glmS (FIP56_08425).
Step 2: D-Glucosamine 6-phosphate => alpha-D-Glucosamine 1-phosphate. alpha-D-Glucosamine 1-phosphate <=> D-Glucosamine 6-phosphate (R02060, EC 5.4.2.10). Catalysed by phosphoglucosamine mutase: FIP56_09300.
Step 3: alpha-D-Glucosamine 1-phosphate => N-Acetyl-alpha-D-glucosamine 1-phosphate. Acetyl-CoA + alpha-D-Glucosamine 1-phosphate <=> CoA + N-Acetyl-alpha-D-glucosamine 1-phosphate (R05332, EC 2.3.1.157). Catalysed by bifunctional UDP-N-acetylglucosamine pyrophosphorylase / glucosamine-1-phosphate N-acetyltransferase: glmU (FIP56_08430).
Step 4: N-Acetyl-alpha-D-glucosamine 1-phosphate => UDP-N-acetyl-alpha-D-glucosamine. UTP + N-Acetyl-alpha-D-glucosamine 1-phosphate <=> Diphosphate + UDP-N-acetyl-alpha-D-glucosamine (R00416, EC 2.7.7.23). Catalysed by bifunctional UDP-N-acetylglucosamine pyrophosphorylase / glucosamine-1-phosphate N-acetyltransferase: glmU.
Step 5: UDP-N-acetyl-alpha-D-glucosamine => UDP-N-acetyl-3-(1-carboxyvinyl)-D-glucosamine. Phosphoenolpyruvate + UDP-N-acetyl-alpha-D-glucosamine <=> UDP-N-acetyl-3-(1-carboxyvinyl)-D-glucosamine + Orthophosphate (R00660, EC 2.5.1.7). Catalysed by UDP-N-acetylglucosamine 1-carboxyvinyltransferase: FIP56_02280.
Step 6: UDP-N-acetyl-3-(1-carboxyvinyl)-D-glucosamine => UDP-N-acetylmuramate. UDP-N-acetylmuramate + NAD+ <=> UDP-N-acetyl-3-(1-carboxyvinyl)-D-glucosamine + NADH + H+ (R03191, EC 1.3.1.98). Catalysed by UDP-N-acetylmuramate dehydrogenase: murB (FIP56_02285). Alternatively: UDP-N-acetylmuramate + NADP+ <=> UDP-N-acetyl-3-(1-carboxyvinyl)-D-glucosamine + NADPH + H+ (R03192, EC 1.3.1.98). Catalysed by UDP-N-acetylmuramate dehydrogenase: murB.

## CMP-KDO biosynthesis, ribulose-5P => CMP-KDO (module M00063, complete in this genome)
Step 1: D-Ribulose 5-phosphate => D-Arabinose 5-phosphate. D-Arabinose 5-phosphate <=> D-Ribulose 5-phosphate (R01530, EC 5.3.1.13). Catalysed by arabinose-5-phosphate isomerase: FIP56_07020.
Step 2: D-Arabinose 5-phosphate => 3-Deoxy-D-manno-octulosonate 8-phosphate. 3-Deoxy-D-manno-octulosonate 8-phosphate + Orthophosphate <=> Phosphoenolpyruvate + D-Arabinose 5-phosphate + H2O (R03254, EC 2.5.1.55). Catalysed by 2-dehydro-3-deoxyphosphooctonate aldolase (KDO 8-P synthase): FIP56_03490.
Step 3: 3-Deoxy-D-manno-octulosonate 8-phosphate => 3-Deoxy-D-manno-octulosonate. 3-Deoxy-D-manno-octulosonate 8-phosphate + H2O <=> 3-Deoxy-D-manno-octulosonate + Orthophosphate (R03350, EC 3.1.3.45). Catalysed by 3-deoxy-D-manno-octulosonate 8-phosphate phosphatase (KDO 8-P phosphatase): FIP56_05915.
Step 4: 3-Deoxy-D-manno-octulosonate => CMP-3-deoxy-D-manno-octulosonate. CTP + 3-Deoxy-D-manno-octulosonate <=> Diphosphate + CMP-3-deoxy-D-manno-octulosonate (R03351, EC 2.7.7.38). Catalysed by 3-deoxy-manno-octulosonate cytidylyltransferase (CMP-KDO synthetase): kdsB (FIP56_06440).

## UDP-GalNAcA biosynthesis, UDP-GlcNAc => UDP-GalNAcA (module M01036, complete in this genome)
Step 1: UDP-N-acetyl-alpha-D-glucosamine => UDP-N-acetyl-2-amino-2-deoxy-D-glucuronate. UDP-N-acetyl-alpha-D-glucosamine + 2 NAD+ + H2O <=> UDP-N-acetyl-2-amino-2-deoxy-D-glucuronate + 2 NADH + 2 H+ (R00421, EC 1.1.1.136). Catalysed by UDP-N-acetyl-D-glucosamine/UDP-N-acetyl-D-galactosamine dehydrogenase: FIP56_02745.
Step 2: UDP-N-acetyl-2-amino-2-deoxy-D-glucuronate <=> UDP-N-acetyl-D-galactosaminuronic acid (R08706, EC 5.1.3.45). Catalysed by UDP-N-acetylglucosamine/UDP-N-acetyl-alpha-D-glucosaminouronate 4-epimerase: FIP56_02750.
Step 3: From the substrate of step 1: UDP-N-acetyl-alpha-D-glucosamine <=> UDP-N-acetyl-D-galactosamine (R00418, EC 5.1.3.7). Catalysed by UDP-N-acetylglucosamine/UDP-N-acetyl-alpha-D-glucosaminouronate 4-epimerase: FIP56_02750.
Step 4: UDP-N-acetyl-D-galactosamine => UDP-N-acetyl-D-galactosaminuronic acid. UDP-N-acetyl-D-galactosamine + 2 NAD+ + H2O <=> UDP-N-acetyl-D-galactosaminuronic acid + 2 NADH + 2 H+ (R06894, EC 1.1.1.-). Catalysed by UDP-N-acetyl-D-glucosamine/UDP-N-acetyl-D-galactosamine dehydrogenase: FIP56_02745.

## GDP-L-Col biosynthesis, GDP-Man => GDP-L-Col (module M01017, complete in this genome)
Step 1: GDP-mannose => GDP-4-dehydro-6-deoxy-D-mannose. GDP-mannose <=> GDP-4-dehydro-6-deoxy-D-mannose + H2O (R00888, EC 4.2.1.47). Catalysed by GDPmannose 4,6-dehydratase: gmd (FIP56_03860).
Step 2: GDP-4-dehydro-6-deoxy-D-mannose => GDP-4-dehydro-3,6-dideoxy-alpha-D-mannose. GDP-4-dehydro-6-deoxy-D-mannose + L-Glutamate <=> GDP-4-dehydro-3,6-dideoxy-alpha-D-mannose + 2-Oxoglutarate + Ammonia (R11409, EC 4.2.1.168). Catalysed by GDP-4-dehydro-6-deoxy-alpha-D-mannose 3-dehydratase: FIP56_03870.
Step 3: GDP-4-dehydro-3,6-dideoxy-alpha-D-mannose => GDP-beta-L-colitose. GDP-beta-L-colitose + NAD+ <=> GDP-4-dehydro-3,6-dideoxy-alpha-D-mannose + NADH + H+ (R10420, EC 1.1.1.356). Catalysed by GDP-L-colitose synthase: FIP56_03865. Alternatively: GDP-beta-L-colitose + NADP+ <=> GDP-4-dehydro-3,6-dideoxy-alpha-D-mannose + NADPH + H+ (R10421, EC 1.1.1.356). Catalysed by GDP-L-colitose synthase: FIP56_03865.

## UDP-Glc biosynthesis, Glc => UDP-Glc (module M00549, complete in this genome)
Step 1: alpha-D-Glucose => alpha-D-Glucose 6-phosphate. ATP + alpha-D-Glucose <=> ADP + alpha-D-Glucose 6-phosphate (R01786, EC 2.7.1.2). Catalysed by glucokinase: glk (FIP56_02355); glucokinase: FIP56_03250, FIP56_03520, FIP56_03525.
Step 2: alpha-D-Glucose 6-phosphate => D-Glucose 1-phosphate. D-Glucose 1-phosphate <=> alpha-D-Glucose 6-phosphate (R00959, EC 5.4.2.2). Catalysed by phosphoglucomutase: FIP56_08185.
Step 3: D-Glucose 1-phosphate => UDP-glucose. UTP + D-Glucose 1-phosphate <=> Diphosphate + UDP-glucose (R00289, EC 2.7.7.9). Catalysed by UTP--glucose-1-phosphate uridylyltransferase: galU (FIP56_04775).

## GDP-Man biosynthesis, Fru-6P => GDP-Man (module M01000, complete in this genome)
Step 1: D-Fructose 6-phosphate <=> D-Mannose 6-phosphate. D-Mannose 6-phosphate <=> D-Fructose 6-phosphate (R00772, EC 5.3.1.8). Catalysed by mannose-6-phosphate isomerase: FIP56_02065.
Step 2: D-Mannose 6-phosphate <=> D-Mannose 1-phosphate (R01818, EC 5.4.2.8). Catalysed by phosphomannomutase: FIP56_02870.
Step 3: D-Mannose 1-phosphate => GDP-mannose. GTP + D-Mannose 1-phosphate <=> Diphosphate + GDP-mannose (R00885, EC 2.7.7.13). Catalysed by mannose-1-phosphate guanylyltransferase: FIP56_02865.

## UDP-Gal biosynthesis, Gal => UDP-Gal (module M00554, complete in this genome)
Step 1: alpha-D-Galactose => alpha-D-Galactose 1-phosphate. ATP + alpha-D-Galactose <=> ADP + alpha-D-Galactose 1-phosphate (R01092, EC 2.7.1.6). Catalysed by galactokinase: FIP56_06420.
Step 2: alpha-D-Galactose 1-phosphate => UDP-alpha-D-galactose. UDP-glucose + alpha-D-Galactose 1-phosphate <=> D-Glucose 1-phosphate + UDP-alpha-D-galactose (R00955, EC 2.7.7.12). Catalysed by UDPglucose--hexose-1-phosphate uridylyltransferase: FIP56_06415.

## UDP-ManNAcA biosynthesis, UDP-GlcNAc => UDP-ManNAcA (module M01014, complete in this genome)
Step 1: UDP-N-acetyl-alpha-D-glucosamine <=> UDP-N-acetyl-D-mannosamine (R00420, EC 5.1.3.14). Catalysed by UDP-N-acetylglucosamine 2-epimerase (non-hydrolysing): FIP56_02735.
Step 2: UDP-N-acetyl-D-mannosamine => UDP-N-acetyl-D-mannosaminouronate. UDP-N-acetyl-D-mannosamine + 2 NAD+ + H2O <=> UDP-N-acetyl-D-mannosaminouronate + 2 NADH + 2 H+ (R03317, EC 1.1.1.336). Catalysed by UDP-N-acetyl-D-mannosaminuronic acid dehydrogenase: wecC (FIP56_02740).

## UDP-ManNAc3NAcA biosynthesis, UDP-GlcNAc => UDP-ManNAc3NAcA (module M01035, partly present)
Step 1: UDP-N-acetyl-alpha-D-glucosamine => UDP-N-acetyl-2-amino-2-deoxy-D-glucuronate. Reaction R00421 (FIP56_02745), as in step 1 of module M01036.
Step 2: UDP-N-acetyl-2-amino-2-deoxy-D-glucuronate => UDP-2-acetamido-2-deoxy-alpha-D-ribo-hex-3-uluronate. UDP-N-acetyl-2-amino-2-deoxy-D-glucuronate + NAD+ <=> UDP-2-acetamido-2-deoxy-alpha-D-ribo-hex-3-uluronate + NADH + H+ (R10140, EC 1.1.1.335). Catalysed by UDP-N-acetyl-2-amino-2-deoxyglucuronate dehydrogenase: FIP56_02755.
Step 3: UDP-2-acetamido-2-deoxy-alpha-D-ribo-hex-3-uluronate => UDP-2-acetamido-3-amino-2,3-dideoxy-alpha-D-glucuronate. UDP-2-acetamido-2-deoxy-alpha-D-ribo-hex-3-uluronate + L-Glutamate <=> UDP-2-acetamido-3-amino-2,3-dideoxy-alpha-D-glucuronate + 2-Oxoglutarate (R10141, EC 2.6.1.98). Catalysed by UDP-2-acetamido-2-deoxy-ribo-hexuluronate aminotransferase: FIP56_02765.
Step 4: UDP-2-acetamido-3-amino-2,3-dideoxy-alpha-D-glucuronate => UDP-2,3-diacetamido-2,3-dideoxy-alpha-D-glucuronate. Acetyl-CoA + UDP-2-acetamido-3-amino-2,3-dideoxy-alpha-D-glucuronate <=> CoA + UDP-2,3-diacetamido-2,3-dideoxy-alpha-D-glucuronate (R10100, EC 2.3.1.201). Catalysed by UDP-2-acetamido-3-amino-2,3-dideoxy-glucuronate N-acetyltransferase: FIP56_02760.
Step 5: UDP-2,3-diacetamido-2,3-dideoxy-alpha-D-glucuronate => UDP-2,3-diacetamido-2,3-dideoxy-alpha-D-mannuronate. Reaction R09600. No gene is listed for this step.

## Further reactions
  UDP-N-acetyl-alpha-D-glucosamine => UDP-2-acetamido-4-dehydro-2,6-dideoxyglucose. UDP-N-acetyl-alpha-D-glucosamine <=> UDP-2-acetamido-4-dehydro-2,6-dideoxyglucose + H2O (R10266, EC 4.2.1.135). Catalysed by UDP-N-acetylglucosamine 4,6-dehydratase: FIP56_02700.
  Sedoheptulose 7-phosphate <=> D-glycero-beta-D-manno-Heptose 7-phosphate (R05645, EC 5.3.1.28). Catalysed by D-sedoheptulose 7-phosphate isomerase: FIP56_00440.
  Sedoheptulose 7-phosphate <=> D-glycero-alpha-D-manno-Heptose 7-phosphate (R09769, EC 5.3.1.28). Catalysed by D-sedoheptulose 7-phosphate isomerase: FIP56_00440.
  1,6-Anhydro-N-acetyl-beta-muramate => N-Acetylmuramic acid 6-phosphate. ATP + 1,6-Anhydro-N-acetyl-beta-muramate + H2O <=> ADP + N-Acetylmuramic acid 6-phosphate (R12755, EC 2.7.1.170). Catalysed by anhydro-N-acetylmuramic acid kinase: FIP56_07410.
  myo-Inositol => D-Glucuronate. myo-Inositol + Oxygen <=> D-Glucuronate + H2O (R01184, EC 1.13.99.1). Catalysed by inositol oxygenase: FIP56_05770.
  UDP-glucose <=> UDP-alpha-D-galactose (R00291, EC 5.1.3.2). Catalysed by UDP-glucose 4-epimerase: galE (FIP56_07010).
  D-Glucose 1-phosphate => ADP-glucose. ATP + D-Glucose 1-phosphate <=> Diphosphate + ADP-glucose (R00948, EC 2.7.7.27). Catalysed by glucose-1-phosphate adenylyltransferase: glgC (FIP56_08180).
  alpha-D-Glucose 6-phosphate <=> D-Fructose 6-phosphate (R13199, EC 5.3.1.9). Catalysed by glucose-6-phosphate isomerase: FIP56_05880.
  D-Fructose => D-Fructose 6-phosphate. ATP + D-Fructose <=> ADP + D-Fructose 6-phosphate (R00760, EC 2.7.1.4). Catalysed by fructokinase: FIP56_07200.

## Modules complete in this genome
  CMP-KDO biosynthesis, ribulose-5P => CMP-KDO (M00063)
  UDP-Glc biosynthesis, Glc => UDP-Glc (M00549)
  UDP-Gal biosynthesis, Gal => UDP-Gal (M00554)
  UDP-GlcNAc biosynthesis, prokaryotes, Fru-6P => UDP-GlcNAc (M00909)
  UDP-MurNAc biosynthesis, Fru-6P => UDP-MurNAc (M00995)
  UDP-GalNAcA biosynthesis, UDP-GlcNAc => UDP-GalNAcA (M01036)
  GDP-L-Col biosynthesis, GDP-Man => GDP-L-Col (M01017)
  UDP-ManNAcA biosynthesis, UDP-GlcNAc => UDP-ManNAcA (M01014)
  GDP-Man biosynthesis, Fru-6P => GDP-Man (M01000)
